Pathway: Biosynthesis of nucleotide sugars - Rhizobium sp. Pop5
KEGG pathway rhip01250
Organism: Rhizobium sp. Pop5 (Prokaryotes > Bacteria > Alphaproteobacteria > Rhizobium)
Derived from the reference map by orthology, which does not show that the pathway is active here.
Only part of this genome's gene assignments is listed here.
Class: Pathway map

## UDP-MurNAc biosynthesis, Fru-6P => UDP-MurNAc (module M00995, complete in this genome)
(1) D-Fructose 6-phosphate => D-Glucosamine 6-phosphate. Reaction R00768.
(2) D-Glucosamine 6-phosphate => alpha-D-Glucosamine 1-phosphate. Reaction R02060.
(3) alpha-D-Glucosamine 1-phosphate => N-Acetyl-alpha-D-glucosamine 1-phosphate. Acetyl-CoA + alpha-D-Glucosamine 1-phosphate <=> CoA + N-Acetyl-alpha-D-glucosamine 1-phosphate (R05332, EC 2.3.1.157). Catalysed by bifunctional UDP-N-acetylglucosamine pyrophosphorylase / glucosamine-1-phosphate N-acetyltransferase: glmU (NE852_10205).
(4) N-Acetyl-alpha-D-glucosamine 1-phosphate => UDP-N-acetyl-alpha-D-glucosamine. UTP + N-Acetyl-alpha-D-glucosamine 1-phosphate <=> Diphosphate + UDP-N-acetyl-alpha-D-glucosamine (R00416, EC 2.7.7.23). Catalysed by bifunctional UDP-N-acetylglucosamine pyrophosphorylase / glucosamine-1-phosphate N-acetyltransferase: glmU.
(5) UDP-N-acetyl-alpha-D-glucosamine => UDP-N-acetyl-3-(1-carboxyvinyl)-D-glucosamine. Phosphoenolpyruvate + UDP-N-acetyl-alpha-D-glucosamine <=> UDP-N-acetyl-3-(1-carboxyvinyl)-D-glucosamine + Orthophosphate (R00660, EC 2.5.1.7). Catalysed by UDP-N-acetylglucosamine 1-carboxyvinyltransferase: murA (NE852_03215).
(6) UDP-N-acetyl-3-(1-carboxyvinyl)-D-glucosamine => UDP-N-acetylmuramate. Reaction R03191 or R03192.

## dTDP-L-Rha biosynthesis, Glc-1P => dTDP-L-Rha (module M00793, complete in this genome)
(1) D-Glucose 1-phosphate => dTDP-glucose. Reaction R02328.
(2) dTDP-glucose => dTDP-4-oxo-6-deoxy-D-glucose. dTDP-glucose <=> dTDP-4-oxo-6-deoxy-D-glucose + H2O (R06513, EC 4.2.1.46). Catalysed by dTDP-glucose 4,6-dehydratase: rfbB (NE852_04495).
(3) dTDP-4-oxo-6-deoxy-D-glucose => dTDP-4-dehydro-beta-L-rhamnose. Reaction R06514.
(4) dTDP-4-dehydro-beta-L-rhamnose => dTDP-L-rhamnose. dTDP-L-rhamnose + NADP+ <=> dTDP-4-dehydro-beta-L-rhamnose + NADPH + H+ (R02777, EC 1.1.1.133). Catalysed by dTDP-4-dehydrorhamnose reductase: rfbD (NE852_04490).

## CDP-Abe biosynthesis, Glc-1P => CDP-Abe (module M01030, partly present)
(1) D-Glucose 1-phosphate => CDP-glucose. CTP + D-Glucose 1-phosphate <=> Diphosphate + CDP-glucose (R00956, EC 2.7.7.33). Catalysed by glucose-1-phosphate cytidylyltransferase: rfbF (NE852_22970).
(2) CDP-glucose => CDP-4-dehydro-6-deoxy-D-glucose. CDP-glucose <=> CDP-4-dehydro-6-deoxy-D-glucose + H2O (R02426, EC 4.2.1.45). Catalysed by CDP-glucose 4,6-dehydratase: rfbG (NE852_22965).
(3) CDP-4-dehydro-6-deoxy-D-glucose => CDP-4-dehydro-3,6-dideoxy-D-glucose. Reaction R03391 or R03392.
(4) CDP-4-dehydro-3,6-dideoxy-D-glucose => CDP-abequose. Reaction R08711.

## Further reactions
- D-Arabinose 5-phosphate => 3-Deoxy-D-manno-octulosonate 8-phosphate. 3-Deoxy-D-manno-octulosonate 8-phosphate + Orthophosphate <=> Phosphoenolpyruvate + D-Arabinose 5-phosphate + H2O (R03254, EC 2.5.1.55). Catalysed by 2-dehydro-3-deoxyphosphooctonate aldolase (KDO 8-P synthase): kdsA (NE852_09770).
- N-Acetylmuramate => N-Acetylmuramic acid alpha-1-phosphate. N-Acetylmuramate + ATP <=> N-Acetylmuramic acid alpha-1-phosphate + ADP (R11024, EC 2.7.1.221). Catalysed by N-acetylmuramate 1-kinase: tsaE (NE852_21850).
- D-Glucose 1-phosphate => UDP-glucose. UTP + D-Glucose 1-phosphate <=> Diphosphate + UDP-glucose (R00289, EC 2.7.7.9). Catalysed by UTP--glucose-1-phosphate uridylyltransferase: galU (NE852_18715).
- UDP-D-xylose <=> UDP-L-arabinose. UDP-L-arabinose <=> UDP-D-xylose (R01473, EC 5.1.3.5). Catalysed by UDP-arabinose 4-epimerase: galE (NE852_22050).
- N,N'-Diacetyllegionaminate => CMP-N,N'-diacetyllegionaminate. CTP + N,N'-Diacetyllegionaminate <=> CMP-N,N'-diacetyllegionaminate + Diphosphate (R10182, EC 2.7.7.82). Catalysed by CMP-N,N'-diacetyllegionaminic acid synthase: NE852_04530.
- UDP-glucose <=> UDP-alpha-D-galactose (R00291, EC 5.1.3.2). Catalysed by UDP-glucose 4-epimerase: galE (NE852_03165), galE (NE852_21340).
- D-Glucose 1-phosphate => ADP-glucose. ATP + D-Glucose 1-phosphate <=> Diphosphate + ADP-glucose (R00948, EC 2.7.7.27). Catalysed by glucose-1-phosphate adenylyltransferase: glgC (NE852_18905).
- alpha-D-Glucose 6-phosphate <=> D-Fructose 6-phosphate (R13199, EC 5.3.1.9). Catalysed by glucose-6-phosphate isomerase: pgi (NE852_02695).
- N-Acetyl-D-glucosamine => N-Acetyl-alpha-D-glucosamine 1-phosphate. N-Acetyl-D-glucosamine + ATP <=> N-Acetyl-alpha-D-glucosamine 1-phosphate + ADP (R08968, EC 2.7.1.162, 2.7.1.-). Catalysed by N-acetylmuramate 1-kinase: tsaE.

## Modules complete in this genome
- UDP-Glc biosynthesis, Glc => UDP-Glc (M00549)
- dTDP-L-Rha biosynthesis, Glc-1P => dTDP-L-Rha (M00793)
- UDP-GlcNAc biosynthesis, prokaryotes, Fru-6P => UDP-GlcNAc (M00909)
- UDP-MurNAc biosynthesis, Fru-6P => UDP-MurNAc (M00995)
- UDP-Xyl/L-Ara biosynthesis, UDP-Glc => UDP-Xyl => UDP-L-Ala (M00997)
